A KEGG organism pathway
Organism: Actinomyces sp. HMT897 (Prokaryotes > Bacteria > Actinomycetota > Actinomyces)
Derived from the reference map by orthology, which does not show that the pathway is active here.
Only part of this genome's gene assignments is listed here.

Reaction sequence 1 (genes listed for only part of it)
Step 1: Chorismate <=> Isochorismate (R01717, EC 5.4.4.2). Catalysed by menaquinone-specific isochorismate synthase: JJJ15_04745.
Step 2: Isochorismate => 2-Succinyl-5-enolpyruvyl-6-hydroxy-3-cyclohexene-1-carboxylate. Isochorismate + 2-Oxoglutarate <=> 2-Succinyl-5-enolpyruvyl-6-hydroxy-3-cyclohexene-1-carboxylate + CO2 (R08165, EC 2.2.1.9). Catalysed by 2-succinyl-5-enolpyruvyl-6-hydroxy-3-cyclohexene-1-carboxylate synthase: JJJ15_04755.
Step 3: 2-Succinyl-5-enolpyruvyl-6-hydroxy-3-cyclohexene-1-carboxylate => (1R,6R)-6-Hydroxy-2-succinylcyclohexa-2,4-diene-1-carboxylate. Reaction R08166.
Step 4: (1R,6R)-6-Hydroxy-2-succinylcyclohexa-2,4-diene-1-carboxylate => 2-Succinylbenzoate. 2-Succinylbenzoate + H2O <=> (1R,6R)-6-Hydroxy-2-succinylcyclohexa-2,4-diene-1-carboxylate (R04031, EC 4.2.1.113). Catalysed by o-succinylbenzoate synthase: JJJ15_04760.
Step 5: 2-Succinylbenzoate => 2-Succinylbenzoyl-CoA. ATP + 2-Succinylbenzoate + CoA <=> AMP + Diphosphate + 2-Succinylbenzoyl-CoA (R04030, EC 6.2.1.26). Catalysed by o-succinylbenzoate---CoA ligase: JJJ15_04795.
Step 6: 2-Succinylbenzoyl-CoA <=> 1,4-Dihydroxy-2-naphthoyl-CoA. 2-Succinylbenzoyl-CoA <=> 1,4-Dihydroxy-2-naphthoyl-CoA + H2O (R07263, EC 4.1.3.36). Catalysed by naphthoate synthase: JJJ15_04780.
Step 7: 1,4-Dihydroxy-2-naphthoyl-CoA => 1,4-Dihydroxy-2-naphthoate. Reaction R07262.
Step 8: 1,4-Dihydroxy-2-naphthoate + all-trans-Polyprenyl diphosphate => Demethylmenaquinol. all-trans-Polyprenyl diphosphate + 1,4-Dihydroxy-2-naphthoate <=> Demethylmenaquinol + Diphosphate + CO2 (R10757, EC 2.5.1.74). Catalysed by 1,4-dihydroxy-2-naphthoate polyprenyltransferase: JJJ15_04790.
Step 9: Demethylmenaquinol => Menaquinol. Demethylmenaquinol + S-Adenosyl-L-methionine <=> Menaquinol + S-Adenosyl-L-homocysteine (R09736, EC 2.1.1.163). Catalysed by demethylmenaquinone methyltransferase / 2-methoxy-6-polyprenyl-1,4-benzoquinol methylase: JJJ15_04740.

Further reactions
2-Methoxy-6-all-trans-polyprenyl-1,4-benzoquinol => 5-Methoxy-2-methyl-3-(all-trans-polyprenyl)benzene-1,4-diol. S-Adenosyl-L-methionine + 2-Methoxy-6-all-trans-polyprenyl-1,4-benzoquinol <=> S-Adenosyl-L-homocysteine + 5-Methoxy-2-methyl-3-(all-trans-polyprenyl)benzene-1,4-diol (R09737, EC 2.1.1.201). Catalysed by demethylmenaquinone methyltransferase / 2-methoxy-6-polyprenyl-1,4-benzoquinol methylase: JJJ15_04740.
Phylloquinone => Phylloquinol. Phylloquinone + NADH + H+ <=> Phylloquinol + NAD+ (R03816, EC 1.6.5.2). Catalysed by NAD(P)H dehydrogenase (quinone): JJJ15_00975.
Menaquinone => Menaquinol. Menaquinone + H+ + NADH <=> Menaquinol + NAD+ (R02964, EC 1.6.5.2). Catalysed by NAD(P)H dehydrogenase (quinone): JJJ15_00975.
2-Polyprenyl-6-methoxy-1,4-benzoquinone + S-Adenosyl-L-methionine <=> 2-Polyprenyl-3-methyl-6-methoxy-1,4-benzoquinone + S-Adenosyl-L-homocysteine (R08774). Catalysed by demethylmenaquinone methyltransferase / 2-methoxy-6-polyprenyl-1,4-benzoquinol methylase: JJJ15_04740.

This pathway is Ubiquinone and other terpenoid-quinone biosynthesis - Actinomyces sp. HMT897.
KEGG pathway acth00130
Class: Metabolism > Metabolism of cofactors and vitamins
